One subsystem of Generated from BioCyc Pathway/Genome Database (bernardnguyen/RetSynth), a genome-scale metabolic model of an organism or community that the file does not name: 9 reactions and 2 genes.

1. RXN-12129-NITRIC-OXIDE/CPD-18075//NITROUS-OXIDE/CPD-9849/WATER.53., EC 1.7.5.2
   2 nitric oxide + II-dihydromenaquinol-9 -> nitrous oxide + II-dihydromenaquinone-9 + H2O  (CCO-PERI-BAC)
   Genes: (G-10245) or (PHG244)

2. RXN-12129-NITRIC-OXIDE/CPD-12124//NITROUS-OXIDE/CPD-9724/WATER.53., EC 1.7.5.2
   2 nitric oxide + menaquinol-6 -> nitrous oxide + menaquinone-6 + H2O  (CCO-PERI-BAC)
   Genes: (G-10245) or (PHG244)

3. RXN-12129-NITRIC-OXIDE/CPD-12125//NITROUS-OXIDE/CPD-9718/WATER.53., EC 1.7.5.2
   2 nitric oxide + menaquinol-7 -> nitrous oxide + menaquinone-7 + H2O  (CCO-PERI-BAC)
   Genes: (G-10245) or (PHG244)

4. RXN-12129-NITRIC-OXIDE/CPD-12126//NITROUS-OXIDE/CPD-9720/WATER.53., EC 1.7.5.2
   2 nitric oxide + menaquinol-9 -> nitrous oxide + menaquinone-9 + H2O  (CCO-PERI-BAC)
   Genes: (G-10245) or (PHG244)

5. RXN-12129-NITRIC-OXIDE/CPD-12127//NITROUS-OXIDE/CPD-9719/WATER.53., EC 1.7.5.2
   2 nitric oxide + menaquinol-10 -> nitrous oxide + menaquinone-10 + H2O  (CCO-PERI-BAC)
   Genes: (G-10245) or (PHG244)

6. RXN-12129-NITRIC-OXIDE/CPD-12128//NITROUS-OXIDE/CPD-9723/WATER.53., EC 1.7.5.2
   2 nitric oxide + menaquinol-11 -> nitrous oxide + menaquinone-11 + H2O  (CCO-PERI-BAC)
   Genes: (G-10245) or (PHG244)

7. RXN-12129-NITRIC-OXIDE/CPD-12129//NITROUS-OXIDE/CPD-9722/WATER.53., EC 1.7.5.2
   2 nitric oxide + menaquinol-12 -> nitrous oxide + menaquinone-12 + H2O  (CCO-PERI-BAC)
   Genes: (G-10245) or (PHG244)

8. RXN-12129-NITRIC-OXIDE/CPD-12130//NITROUS-OXIDE/CPD-9721/WATER.53., EC 1.7.5.2
   2 nitric oxide + menaquinol-13 -> nitrous oxide + menaquinone-13 + H2O  (CCO-PERI-BAC)
   Genes: (G-10245) or (PHG244)

9. RXN-12129-NITRIC-OXIDE/REDUCED-MENAQUINONE//NITROUS-OXIDE/CPD-9728/WATER.63., EC 1.7.5.2
   2 nitric oxide + menaquinol-8 -> nitrous oxide + menaquinone-8 + H2O  (CCO-PERI-BAC)
   Genes: (G-10245) or (PHG244)

Subsystem: nitrate reduction VII (denitrification)